One subsystem of L_lactis_NZ9000 (DriesClose/Validation-PaRMMoSaHN), a genome-scale metabolic model of an organism or community that the file does not name: 24 reactions and 1 gene.

1. 2,5-dioxopentanoate:NADP+ 5-oxidoreductase, EC 1.2.1.3, 1.1.1.70
   H2O + NADP + 2,5-Dioxopentanoate ⇌ 2 H+ + 2-Oxoglutarate + NADPH  (cytosol)
   Genes: KDHFCO_12640

2. Acetaldehyde:NAD+ oxidoreductase, EC 1.2.1.3, 1.1.1.70
   H2O + NAD + Acetaldehyde → 2 H+ + NADH + Acetate  (cytosol)
   Genes: KDHFCO_12640

3. 3-aminopropanal:NAD+ oxidoreductase, EC 1.2.1.3, 1.1.1.70
   2 H+ + NADH + beta-Alanine ⇌ H2O + NAD + 3-Aminopropanal  (cytosol)
   Genes: KDHFCO_12640

4. D-Glyceraldehyde:NAD+ oxidoreductase, EC 1.2.1.3, 1.1.1.70
   H2O + NAD + D-Glyceraldehyde → 2 H+ + NADH + Glycerate  (cytosol)
   Genes: KDHFCO_12640

5. 4-Aminobutyraldehyde:NAD+ oxidoreductase, EC 1.2.1.3, 1.1.1.70
   H2O + NADP + 4-Aminobutanal → 2 H+ + NADPH + GABA  (cytosol)
   Genes: KDHFCO_12640

6. 4-aminobutanal:NAD+ 1-oxidoreductase, EC 1.2.1.3, 1.1.1.70
   H2O + NAD + 4-Aminobutanal → 2 H+ + NADH + GABA  (cytosol)
   Genes: KDHFCO_12640

7. Indole-3-acetaldehyde:NAD+ oxidoreductase, EC 1.2.1.3, 1.1.1.70
   H2O + NAD + Indoleacetaldehyde ⇌ 2 H+ + NADH + Indoleacetate  (cytosol)
   Genes: KDHFCO_12640

8. 2-Propyn-1-al:NAD+ oxidoreductase, EC 1.2.1.3, 1.1.1.70
   H2O + NAD + 2-Propyn-1-al ⇌ 2 H+ + NADH + Propynoate  (cytosol)
   Genes: KDHFCO_12640

9. D-Glucuronolactone:NAD+ oxidoreductase, EC 1.2.1.3, 1.1.1.70
   2 H2O + NAD + Glucurone → 3 H+ + NADH + D-Glucarate  (cytosol)
   Genes: KDHFCO_12640

10. 4-Trimethylammoniobutanal:NAD+ 1-oxidoreductase, EC 1.2.1.3, 1.1.1.70
   H2O + NAD + 4-Trimethylammoniobutanal ⇌ 2 H+ + NADH + gamma-butyrobetaine  (cytosol)
   Genes: KDHFCO_12640

11. 3,4-Dihydroxyphenylacetaldehyde:NAD+ oxidoreductase, EC 1.2.1.3, 1.1.1.70
   H2O + NAD + Protocatechuatealdehyde ⇌ 2 H+ + NADH + Homoprotocatechuate  (cytosol)
   Genes: KDHFCO_12640

12. (S)-Methylmalonate semialdehyde:NAD+ oxidoreductase, EC 1.2.1.3, 1.1.1.70
   H2O + NAD + 3-Oxo-2-methylpropanoate ⇌ 2 H+ + NADH + Methylmalonate  (cytosol)
   Genes: KDHFCO_12640

13. Imidazole acetaldehyde:NAD+ oxidoreductase, EC 1.2.1.3, 1.1.1.70
   H2O + NAD + Imidazole acetaldehyde ⇌ 2 H+ + NADH + 4-Imidazoleacetate  (cytosol)
   Genes: KDHFCO_12640

14. 3alpha,7alpha-Dihydroxy-5beta-cholestan-26-al:NAD+ oxidoreductase, EC 1.2.1.3, 1.1.1.70
   H2O + NAD + 3alpha,7alpha-Dihydroxy-5beta-cholestan-26-al ⇌ 2 H+ + NADH + 3alpha,7alpha-Dihydroxy-5beta-cholestanate  (cytosol)
   Genes: KDHFCO_12640

15. 3,4-Dihydroxymandelaldehyde:NAD+ oxidoreductase, EC 1.2.1.3, 1.1.1.70
   H2O + NAD + 3,4-Dihydroxymandelaldehyde ⇌ 2 H+ + NADH + Dihydroxymandelic acid  (cytosol)
   Genes: KDHFCO_12640

16. 3-Methoxy-4-hydroxyphenylglycolaldehyde:NAD+ oxidoreductase, EC 1.2.1.3, 1.1.1.70
   H2O + NAD + 3-Methoxy-4-hydroxyphenylglycolaldehyde ⇌ 2 H+ + NADH + Vanillylmandelic acid  (cytosol)
   Genes: KDHFCO_12640

17. 5-Hydroxyindoleacetaldehyde:NAD+ oxidoreductase, EC 1.2.1.3, 1.1.1.70
   H2O + NAD + 5-Hydroxyindoleacetaldehyde ⇌ 2 H+ + NADH + 5-Hydroxyindoleacetate  (cytosol)
   Genes: KDHFCO_12640

18. N4-Acetylaminobutanal:NAD+ oxidoreductase, EC 1.2.1.3, 1.1.1.70
   H2O + NAD + N4-Acetylaminobutanal ⇌ 2 H+ + NADH + 4-Acetamidobutanoate  (cytosol)
   Genes: KDHFCO_12640

19. Chloroacetaldehyde:NAD+ oxidoreductase, EC 1.2.1.3, 1.1.1.70
   H2O + NAD + 2-Chloroethanal ⇌ 2 H+ + NADH + Chloroacetic acid  (cytosol)
   Genes: KDHFCO_12640

20. Aldehyde:NAD+ oxidoreductase, EC 1.2.1.3, 1.1.1.70
   H2O + NAD + Perillaldehyde ⇌ 2 H+ + NADH + Perillic acid  (cytosol)
   Genes: KDHFCO_12640

21. 1-octanal dehydrogenase (NAD+), EC 1.2.1.3, 1.1.1.70
   H2O + NAD + octanal ⇌ 2 H+ + NADH + octanoate  (cytosol)
   Genes: KDHFCO_12640

22. fatty aldehyde dehydrogenase, EC 1.2.1.3, 1.1.1.70
   H2O + NAD + 1-Octanal ⇌ 2 H+ + NADH + octanoate  (cytosol)
   Genes: KDHFCO_12640

23. 3-Butyn-1-al:NAD+ oxidoreductase, EC 1.2.1.3, 1.1.1.70
   H2O + NAD + 3-Butyn-1-al ⇌ 2 H+ + NADH + 3-Butynoate  (cytosol)
   Genes: KDHFCO_12640

24. ALDEHYDE DEHYDROGENASE, EC 1.2.1.3, 1.1.1.70
   H2O + NAD + 2-Oxopropanal → 2 H+ + Pyruvate + NADH  (cytosol)
   Genes: KDHFCO_12640

Subsystem: limonene degradation IV (anaerobic)